A KEGG organism pathway
Organism: Campylobacter coli RM4661 (Prokaryotes > Bacteria > Campylobacterota > Campylobacter)
The steps and any description are KEGG's general ones. This genome's genes are matched to them by orthology.

Reactions:
* L-Tyrosine <=> 3-(4-Hydroxyphenyl)pyruvate. L-Tyrosine + 2-Oxoglutarate <=> 3-(4-Hydroxyphenyl)pyruvate + L-Glutamate (R00734, EC 2.6.1.1, 2.6.1.9). Catalysed by aspartate aminotransferase: YSS_03810; histidinol-phosphate aminotransferase: YSS_01355.

The pathway described above: Tyrosine metabolism - Campylobacter coli RM4661
KEGG pathway ccy00350
Class: Metabolism > Amino acid metabolism
